ArabidopsisCoreModel_any_kinetic (ankueken/network_reduction_by_balanced_complexes): isoleucine synthesis
Organism: Arabidopsis thaliana
12 reactions and 9 genes.

1. Thr dehydratase (ThrDA_h_f), EC 4.3.1.19
   Threonine → Ammonia + 2-Oxobutanoate  (chloroplast)
   Genes: 4* (OMR1)

2. AL synthase (ALS2_h_f), EC 2.2.1.6
   2-Oxobutanoate + 2-(alpha-Hydroxyethyl)thiamine diphosphate → ThPP, Thiamine pyrophosphate + 2-Aceto-2-hydroxybutanoate  (chloroplast)
   Genes: 2* (CSR1)

3. Ketol-acid reductoisomerase (KARI1_h_f), EC 1.1.1.86
   2-Aceto-2-hydroxybutanoate → (R)-3-Hydroxy-3-methyl-2-oxopentanoate  (chloroplast)
   Genes: AT3G58610

4. Ketol-acid reductoisomerase (KARI2_h_f), EC 1.1.1.86
   H+, proton + NADPH + (R)-3-Hydroxy-3-methyl-2-oxopentanoate → NADP+ + 2,3-Dihydroxy-3-methylpentanoate  (chloroplast)
   Genes: AT3G58610

5. DH-acid dehydratase (DHADA1_h_f), EC 4.2.1.9
   2,3-Dihydroxy-3-methylpentanoate → H2O, water + 3-Methyl-2-oxopentanoate  (chloroplast)
   Genes: AT3G23940

6. DH-acid dehydratase (DHADA1_h_b), EC 4.2.1.9
   H2O, water + 3-Methyl-2-oxopentanoate → 2,3-Dihydroxy-3-methylpentanoate  (chloroplast)
   Genes: AT3G23940

7. Ketol-acid reductoisomerase (KARI2_h_b), EC 1.1.1.86
   NADP+ + 2,3-Dihydroxy-3-methylpentanoate → H+, proton + NADPH + (R)-3-Hydroxy-3-methyl-2-oxopentanoate  (chloroplast)
   Genes: AT3G58610

8. Ketol-acid reductoisomerase (KARI1_h_b), EC 1.1.1.86
   (R)-3-Hydroxy-3-methyl-2-oxopentanoate → 2-Aceto-2-hydroxybutanoate  (chloroplast)
   Genes: AT3G58610

9. AL synthase (ALS2_h_b), EC 2.2.1.6
   ThPP, Thiamine pyrophosphate + 2-Aceto-2-hydroxybutanoate → 2-Oxobutanoate + 2-(alpha-Hydroxyethyl)thiamine diphosphate  (chloroplast)
   Genes: 2* (CSR1)

10. Thr dehydratase (ThrDA_h_b), EC 4.3.1.19
   Ammonia + 2-Oxobutanoate → Threonine  (chloroplast)
   Genes: 4* (OMR1)

11. B.-chain-aa transaminase (BAATA1_h_f), EC 2.6.1.42
   Glutamate + 3-Methyl-2-oxopentanoate → alpha-Ketoglutarate, 2-Oxoglutarate + Isoleucine  (chloroplast)
   Genes: BCAT3 or BCAT-2 or ATBCAT-5

12. B.-chain-aa transaminase (BAATA1_h_b), EC 2.6.1.42
   alpha-Ketoglutarate, 2-Oxoglutarate + Isoleucine → Glutamate + 3-Methyl-2-oxopentanoate  (chloroplast)
   Genes: BCAT3 or BCAT-2 or ATBCAT-5